One subsystem of 155615.5 (emmamglass/PATHGENN), a genome-scale metabolic model of Fusobacterium nucleatum: 7 reactions and 8 genes.
The model file names no subsystems; reactions are grouped by the subsystem or pathway that their identifiers have in BiGG, VMH, KEGG or MetaCyc, so a group may be only a fragment of its pathway.
Gene identifiers with a prefix, such as fnt:HMPREF0405_00253, appear to be sequence matches in KEGG and can belong to other species.

- Pyruvate + H+ + Glyceraldehyde3-phosphate => CO2 + 1-deoxy-D-xylulose5-phosphate in the cytosol. 1-Deoxy-D-Xylulose-5-Phosphate Synthase (EC 2.2.1.7), encoded by fnt:HMPREF0405_00253 or fnc:HMPREF0946_00665.
- Toxopyrimidine + ATP <=> ADP + H+ + 4-Amino-5-phosphomethyl-2-methylpyrimidine in the cytosol. Hydroxymethylpyrimidine Kinase (Phosphorylating) (EC 2.7.1.49), encoded by fnc:HMPREF0946_01341.
- 4-Amino-5-phosphomethyl-2-methylpyrimidine + ATP <=> ADP + 4-Amino-2-methyl-5-diphosphomethylpyrimidine in the cytosol. Hydroxymethylpyrimidine Phosphokinase (EC 2.7.4.7), encoded by fnc:HMPREF0946_01341.
- 4-Methyl-5--2-phosphoethyl-thiazole + 4-Amino-2-methyl-5-diphosphomethylpyrimidine + H+ <=> Thiamine phosphate + PPi in the cytosol. Tmp-Ppase (EC 2.5.1.3), encoded by fus:HMPREF0409_01856 or fnc:HMPREF0946_01334.
- H2O + Thiamine phosphate => Thiamin + Phosphate + H+ in the cytosol. Rxnqt-4191.D (EC 3.1.3.-, 3.1.3.100, 3.1.3.2), encoded by psuu:Psuf_007680 or fus:HMPREF0409_00458.
- ATP + Thiamin <=> AMP + TPP + H+ in the cytosol. Thiamine Pyrophosphokinase (EC 2.7.6.2), encoded by fnt:HMPREF0405_00882.
- TPP + H2O <=> Phosphate + H+ + Thiamine phosphate in the cytosol. Thiamin Diphosphate Phosphohydrolase (EC 3.6.1.15), encoded by psuu:Psuf_007680 or fus:HMPREF0409_00458.

Subsystem: Thiamine metabolism